One subsystem of SRR9275332.asm1 (Gibbons-Lab/2021_microbiome_course_data), a genome-scale metabolic model of an organism or community that the file does not name: 83 reactions and 45 genes.
The model file names no subsystems; reactions are grouped by the subsystem or pathway that their identifiers have in BiGG, VMH, KEGG or MetaCyc, so a group may be only a fragment of its pathway.

- Adenine + H2O + H+ → Hypoxanthine + Ammonium in the cytosol. Adenine deaminase (EC 3.5.4.2), encoded by k141_40_98.
- Hypoxanthine + 5-Phospho-alpha-D-ribose 1-diphosphate → IMP + Diphosphate in the cytosol. Hypoxanthine phosphoribosyltransferase (Hypoxanthine) (EC 2.4.2.8), encoded by k141_46_51.
- Deoxyinosine + Phosphate ⇌ 2-Deoxy-D-ribose 1-phosphate + Hypoxanthine in the cytosol. Purine-nucleoside phosphorylase (Deoxyinosine) (EC 2.4.2.1, 2.4.2.4), no gene assigned.
- Phosphate + Thymidine ⇌ 2-Deoxy-D-ribose 1-phosphate + Thymine in the cytosol. Thymidine phosphorylase (EC 2.4.2.2, 2.4.2.4), no gene assigned.
- AMP + ATP ⇌ 2 ADP in the cytosol. Adenylate kinase (EC 2.7.4.3), encoded by k141_19_27.
- AMP + GTP ⇌ ADP + GDP in the cytosol. Adentylate kinase (GTP) (EC 2.7.4.10, 2.7.4.4), encoded by k141_19_27.
- ATP → CAMP + Diphosphate in the cytosol. Adenylate cyclase (EC 4.6.1.1), encoded by k141_55_29.
- CAMP + H2O → AMP + H+ in the cytosol. 3',5'-cyclic-nucleotide phosphodiesterase (EC 3.1.4.17, 3.1.4.53), no gene assigned.
- Adenosine + ATP → ADP + AMP + H+ in the cytosol. Adenosine kinase (EC 2.7.1.20, 2.7.1.74), encoded by k141_19_27.
- ADPribose + H2O → AMP + 2 H+ + Alpha-D-Ribose 5-phosphate in the cytosol. ADPribose diphosphatase (EC 3.6.1.13), encoded by k141_37_26 or k141_37_30.
- Adenine + 5-Phospho-alpha-D-ribose 1-diphosphate → AMP + Diphosphate in the cytosol. Adenine phosphoribosyltransferase (EC 2.4.2.7, 2.4.2.8), encoded by k141_31_61 or k141_46_51.
- 2 ATP + H+ → P1,P4-Bis(5'-adenosyl) tetraphosphate + Diphosphate in the cytosol. Ap4A synthetase (EC 2.7.7), encoded by k141_54_5.
- P1,P4-Bis(5'-adenosyl) tetraphosphate + H2O → 2 ADP + 2 H+ in the cytosol. Ap4A hydrolase (EC 3.6.1.41), no gene assigned.
- ATP + H2O + H+ → ITP + Ammonium in the cytosol. ATP amine hydrolysis (spontaneous) (EC 3.5.4.17, 3.5.4.18), spontaneous (no gene).
- AMP + ITP ⇌ ADP + IDP in the cytosol. Adentylate kinase (ITP), encoded by k141_19_27.
- H2O + ITP → H+ + IMP + Diphosphate in the cytosol. Nucleoside triphosphate pyrophosphorylase (itp) (EC 3.6.1.-, 3.6.1.8, 3.6.1.9), encoded by k141_4_32 or k141_55_84.
- Cytosine + H2O + H+ → Ammonium + Uracil in the cytosol. Cytosine deaminase (EC 3.5.4.1), encoded by k141_17_10 or k141_24_118.
- 5,6-dihydrouracil + Nicotinamide adenine dinucleotide ⇌ H+ + Nicotinamide adenine dinucleotide - reduced + Uracil in the cytosol. Dihydrouracil dehydrogenase (NAD) (EC 1.3.1.1), encoded by k141_46_163.
- Phosphate + Uridine ⇌ Alpha-D-Ribose 1-phosphate + Uracil in the cytosol. Pyrimidine-nucleoside phosphorylase (uracil) (EC 2.4.2.2, 2.4.2.3), no gene assigned.
- Phosphate + Xanthosine ⇌ Alpha-D-Ribose 1-phosphate + Xanthine in the cytosol. Purine-nucleoside phosphorylase (Xanthosine) (EC 2.4.2.-, 2.4.2.1), no gene assigned.
- 5-Phospho-alpha-D-ribose 1-diphosphate + Xanthine → Diphosphate + Xanthosine 5'-phosphate in the cytosol. Xanthine phosphoribosyltransferase (EC 2.4.2.22, 2.4.2.8), encoded by k141_46_51 or k141_55_43.
- 5-Phospho-alpha-D-ribose 1-diphosphate + Uracil → Diphosphate + UMP in the cytosol. Uracil phosphoribosyltransferase (EC 2.4.2.9), encoded by k141_49_35.
- ATP + UMP ⇌ ADP + UDP in the cytosol. UMP kinase (EC 2.7.4.14, 2.7.4.22, 2.7.4.4), encoded by k141_31_109 or k141_31_53 or (k141_31_109 and k141_31_53).
- ATP + CMP ⇌ ADP + CDP in the cytosol. Cytidylate kinase (CMP) (EC 2.7.4.14, 2.7.4.25), encoded by k141_31_53.
- ATP + CDP ⇌ ADP + CTP in the cytosol. Nucleoside-diphosphate kinase (ATP:CDP) (EC 2.7.4.6), encoded by k141_19_27.
- CTP + H2O → CDP + H+ + Phosphate in the cytosol. Nucleoside-triphosphatase (CTP) (EC 3.6.1.15, 3.6.1.5), encoded by k141_4_31.
- CDP + H+ + Phosphoenolpyruvate → CTP + Pyruvate in the cytosol. Pyruvate kinase(4) (EC 2.7.1.40), encoded by k141_37_31.
- CTP + H2O → CMP + H+ + Diphosphate in the cytosol. Nucleoside triphosphate pyrophosphorylase (ctp) (EC 3.6.1.65, 3.6.1.8, 3.6.1.9), encoded by k141_40_93 or k141_46_177.
- CTP + Reduced thioredoxin → DCTP + H2O + Oxidized thioredoxin in the cytosol. Ribonucleoside triphosphate reductase  CTP (EC 1.17.4.2), encoded by k141_22_45 or k141_24_185 or (k141_24_184 and k141_24_185).
- DCTP + H2O + H+ → DUTP + Ammonium in the cytosol. DCTP deaminase (EC 3.5.4.13), encoded by k141_17_14.
- DUTP + H2O → DUMP + H+ + Diphosphate in the cytosol. DUTP diphosphatase (EC 3.6.1.-, 3.6.1.23, 3.6.1.9), encoded by k141_40_3 or k141_4_32 or k141_55_84.
- DUMP + 5,10-Methylenetetrahydrofolate → 7,8-Dihydrofolate + DTMP in the cytosol. Thymidylate synthase (EC 2.1.1.45), encoded by k141_54_17.
- ATP + DTMP ⇌ ADP + DTDP in the cytosol. DTMP kinase (EC 2.7.4.12, 2.7.4.13, 2.7.4.9), encoded by k141_46_103.
- ATP + DTDP ⇌ ADP + DTTP in the cytosol. Nucleoside-diphosphate kinase (ATP:dTDP) (EC 2.7.4.6), encoded by k141_19_27.
- ATP + DUMP ⇌ ADP + DUDP in the cytosol. Uridylate kinase (dUMP) (EC 2.7.4.13, 2.7.4.4, 2.7.4.9), encoded by k141_31_109 or k141_31_53 or k141_46_103.
- ATP + DUDP ⇌ ADP + DUTP in the cytosol. Nucleoside-diphosphate kinase (ATP:dUDP) (EC 2.7.4.6), encoded by k141_19_27.
- ATP + DCDP ⇌ ADP + DCTP in the cytosol. Nucleoside-diphosphate kinase (ATP:dCDP) (EC 2.7.4.6), encoded by k141_19_27.
- DCTP + H2O → DCMP + H+ + Diphosphate in the cytosol. Nucleoside triphosphate pyrophosphorylase (dctp) (EC 3.6.1.12, 3.6.1.65, 3.6.1.9), encoded by k141_40_93 or k141_46_177.
- ATP + DCMP ⇌ ADP + DCDP in the cytosol. Cytidylate kinase (dCMP) (EC 2.7.4.13, 2.7.4.14, 2.7.4.25), encoded by k141_31_53.
- CTP + Flavodoxin (reduced) - obsolete → DCTP + Flavodoxin (oxidized) - obsolete + H2O in the cytosol. Ribonucleoside-triphosphate reductase (CTP) (flavodoxin), encoded by k141_24_185 or (k141_24_184 and k141_24_185).
- CDP + Reduced thioredoxin → DCDP + H2O + Oxidized thioredoxin in the cytosol. Ribonucleoside-diphosphate reductase (CDP) (EC 1.17.4.1), encoded by k141_22_45 or k141_46_280 or (k141_46_280 and k141_46_282) or (k141_46_279 and k141_46_280 and k141_46_282).
- CDP + Glutaredoxin (reduced) → DCDP + Glutaredoxin (oxidized) + H2O in the cytosol. Ribonucleoside-diphosphate reductase (CDP) (glutaredoxin), encoded by k141_46_280 and k141_46_282.
- ATP + DAMP ⇌ ADP + DADP in the cytosol. Deoxyadenylate kinase (EC 2.7.4.11, 2.7.4.13, 2.7.4.3), encoded by k141_19_27.
- ATP + DADP ⇌ ADP + DATP in the cytosol. Nucleoside-diphosphate kinase (ATP:dADP) (EC 2.7.4.6), encoded by k141_19_27.
- DATP + H2O + H+ → DITP(4-) + Ammonium in the cytosol. DATP amine hydrolysis (spontaneous), spontaneous (no gene).
- DITP(4-) + H2O → DIMP C10H12N4O7P + H+ + Diphosphate in the cytosol. Nucleoside triphosphate pyrophosphorylase (ditp) (EC 3.6.1.-, 3.6.1.66), encoded by k141_4_32 or k141_55_84.
- DIMP C10H12N4O7P + H2O → Deoxyinosine + Phosphate in the cytosol. 5'-nucleotidase (dIMP), no gene assigned.
- 2 GTP → Cyclic diguanosine monophosphate + 2 Diphosphate in the cytosol. Diguanylate cyclase, encoded by k141_24_100 or k141_24_94 or k141_50_10 or k141_50_9.
- GTP + 2 H2O → GMP + 2 H+ + 2 Phosphate in the cytosol. GTP diphosphohydrolase (EC 3.6.1.5), encoded by k141_40_2.
- ATP + GMP ⇌ ADP + GDP in the cytosol. Guanylate kinase (GMP:ATP) (EC 2.7.4.8), encoded by k141_24_57.
- GTP + H2O + H+ → Ammonium + XTP in the cytosol. GTP amine hydrolysis (spontaneous), spontaneous (no gene).
- H2O + XTP → H+ + Diphosphate + Xanthosine 5'-phosphate in the cytosol. Nucleoside triphosphate pyrophosphorylase (xtp) (EC 3.6.1.-, 3.6.1.66), encoded by k141_4_32 or k141_55_84.
- Guanine + H2O + H+ → Ammonium + Xanthine in the cytosol. Guanine deaminase (EC 3.5.4.3), encoded by k141_17_10.
- Guanine + 5-Phospho-alpha-D-ribose 1-diphosphate → GMP + Diphosphate in the cytosol. Guanine phosphoribosyltransferase (EC 2.4.2.22, 2.4.2.7, 2.4.2.8), encoded by k141_31_61 or k141_46_51.
- H2O + Inosine → Hypoxanthine + D-Ribose in the cytosol. Inosine hydrolase (EC 3.2.2.1, 3.2.2.2, 3.2.2.8), encoded by k141_24_27 or k141_50_1.
- 5-Phosphoguanylyl(3->5)guanosine + H2O → 2 GMP + H+ in the cytosol. Linear diguanylate phosphodiesterase, no gene assigned.
- ATP + GDP ⇌ ADP + GTP in the cytosol. Nucleoside-diphosphate kinase (ATP:GDP) (EC 2.7.4.6), encoded by k141_19_27.
- ATP + UDP ⇌ ADP + UTP in the cytosol. Nucleoside-diphosphate kinase (ATP:UDP) (EC 2.7.4.6), encoded by k141_19_27.
- H2O + UTP → H+ + Diphosphate + UMP in the cytosol. Nucleoside triphosphate pyrophosphorylase (utp) (EC 3.6.1.8, 3.6.1.9), encoded by k141_4_32 or k141_55_84.
- Reduced thioredoxin + UTP → DUTP + H2O + Oxidized thioredoxin in the cytosol. Ribonucleoside triphosphate reductase  UTP (EC 1.17.4.2), encoded by k141_22_45 or k141_24_185 or (k141_24_184 and k141_24_185).
- Flavodoxin (reduced) - obsolete + UTP → DUTP + Flavodoxin (oxidized) - obsolete + H2O in the cytosol. Ribonucleoside-triphosphate reductase (UTP) (flavodoxin), encoded by k141_24_185 or (k141_24_184 and k141_24_185).
- ATP + H+ + Nicotinate D-ribonucleotide ⇌ Deamino-NAD+ + Diphosphate in the cytosol. Nicotinate-nucleotide adenylyltransferase (EC 2.7.7.1, 2.7.7.18), encoded by k141_37_72.
- GTP + H2O → GDP + H+ + Phosphate in the cytosol. Nucleoside-triphosphatase (GTP) (EC 3.6.1.15, 3.6.1.5, 3.6.5.1, 3.6.5.2, 3.6.5.3, 3.6.5.4, 3.6.5.5, 3.6.5.6), encoded by k141_19_13 or k141_37_139 or k141_40_138 or (k141_37_138 and k141_37_139).
- GTP + H2O → GMP + H+ + Diphosphate in the cytosol. Nucleoside triphosphate pyrophosphorylase (gtp) (EC 3.6.1.-, 3.6.1.8, 3.6.1.9), encoded by k141_46_177 or k141_46_280 or k141_4_32 or k141_55_84.
- GTP + H2O → Guanosine + Inorganic triphosphate in the cytosol. Nucleoside triphosphate tripolyhydrolase, encoded by k141_37_191.
- H+ + Phosphoenolpyruvate + UDP → Pyruvate + UTP in the cytosol. Pyruvate kinase(2) (EC 2.7.1.40), encoded by k141_37_31.
- GDP + H+ + Phosphoenolpyruvate → GTP + Pyruvate in the cytosol. Pyruvate kinase(3) (EC 2.7.1.40), encoded by k141_37_31.
- ADP + Reduced thioredoxin → DADP + H2O + Oxidized thioredoxin in the cytosol. Ribonucleoside-diphosphate reductase (ADP) (EC 1.17.4.1), encoded by k141_22_45 or k141_46_280 or (k141_46_280 and k141_46_282) or (k141_46_279 and k141_46_280 and k141_46_282).
- ADP + Glutaredoxin (reduced) → DADP + Glutaredoxin (oxidized) + H2O in the cytosol. Ribonucleoside-diphosphate reductase (ADP) (glutaredoxin), encoded by k141_46_280 and k141_46_282.
- GDP + Reduced thioredoxin → DGDP + H2O + Oxidized thioredoxin in the cytosol. Ribonucleoside-diphosphate reductase (GDP) (EC 1.17.4.1), encoded by k141_22_45 or k141_46_280 or (k141_46_280 and k141_46_282) or (k141_46_279 and k141_46_280 and k141_46_282).
- ATP + DGMP ⇌ ADP + DGDP in the cytosol. Deoxyguanylate kinase (dGMP:ATP) (EC 2.7.4.12, 2.7.4.13, 2.7.4.8), encoded by k141_24_57.
- ATP + DGDP ⇌ ADP + DGTP in the cytosol. Nucleoside-diphosphate kinase (ATP:dGDP) (EC 2.7.4.6), encoded by k141_19_27.
- DGTP + H2O → DGMP + H+ + Diphosphate in the cytosol. Nucleoside triphosphate pyrophosphorylase (dgtp) (EC 3.6.1.-, 3.6.1.19, 3.6.1.9), encoded by k141_46_177 or k141_4_32 or k141_55_84.
- DGTP + H2O → Deoxyguanosine + Inorganic triphosphate in the cytosol. Nucleoside triphosphate tripolyhydrolase (EC 3.1.5.1), encoded by k141_37_191.
- GDP + Glutaredoxin (reduced) → DGDP + Glutaredoxin (oxidized) + H2O in the cytosol. Ribonucleoside-diphosphate reductase (GDP) (glutaredoxin), encoded by k141_46_280 and k141_46_282.
- Reduced thioredoxin + UDP → DUDP + H2O + Oxidized thioredoxin in the cytosol. Ribonucleoside-diphosphate reductase (UDP) (EC 1.17.4.1), encoded by k141_22_45 or k141_46_280 or (k141_46_280 and k141_46_282) or (k141_46_279 and k141_46_280 and k141_46_282).
- Glutaredoxin (reduced) + UDP → DUDP + Glutaredoxin (oxidized) + H2O in the cytosol. Ribonucleoside-diphosphate reductase (UDP) (glutaredoxin), encoded by k141_46_280 and k141_46_282.
- ATP + Reduced thioredoxin → DATP + H2O + Oxidized thioredoxin in the cytosol. Ribonucleoside triphosphate reductase  ATP (EC 1.17.4.2), encoded by k141_22_45 or k141_24_185 or (k141_24_184 and k141_24_185).
- ATP + Flavodoxin (reduced) - obsolete → DATP + Flavodoxin (oxidized) - obsolete + H2O in the cytosol. Ribonucleoside-triphosphate reductase (ATP) (flavodoxin), encoded by k141_24_185 or (k141_24_184 and k141_24_185).
- GTP + Reduced thioredoxin → DGTP + H2O + Oxidized thioredoxin in the cytosol. Ribonucleoside triphosphate reductase  GTP (EC 1.17.4.2), encoded by k141_22_45 or k141_24_185 or (k141_24_184 and k141_24_185).
- Flavodoxin (reduced) - obsolete + GTP → DGTP + Flavodoxin (oxidized) - obsolete + H2O in the cytosol. Ribonucleoside-triphosphate reductase (GTP) (flavodoxin), encoded by k141_24_185 or (k141_24_184 and k141_24_185).
- ATP + Thymidine → ADP + DTMP + H+ in the cytosol. Thymidine kinase (ATP:thymidine) (EC 2.7.1.145, 2.7.1.21), encoded by k141_46_103.
- H2O + Xanthosine → D-Ribose + Xanthine in the cytosol. Xanthosine hydrolase (EC 3.2.2.1), encoded by k141_24_27.

Genes: k141_40_98, k141_19_27, k141_55_29, k141_37_26, k141_37_30, k141_31_61, k141_46_51, k141_54_5, k141_17_10, k141_24_118, k141_31_53, k141_17_14, k141_24_57, k141_24_100, k141_24_94, k141_50_10, k141_50_9, k141_46_103, k141_46_163, k141_40_3, k141_4_32, k141_55_84, k141_40_2, k141_24_27, k141_50_1, k141_37_72, k141_19_13, k141_37_139, k141_40_138, k141_37_138, k141_4_31, k141_46_177, k141_46_280, k141_40_93, k141_37_191, k141_37_31, k141_22_45, k141_46_282, k141_46_279, k141_24_185, k141_24_184, k141_54_17, k141_31_109, k141_49_35, k141_55_43

Subsystem: Nucleotide Salvage Pathway